One subsystem of RPMI_8226 (SysBioChalmers/EnzymeConstrained_humanModels), a genome-scale metabolic model of Homo sapiens: 4 reactions and 3 genes.

- 5alpha-cholesta-7,24-dien-3beta-ol + H+ + NADPH => lathosterol + NADP+ in the cytosol. HMR_1533 (EC 1.3.1.72), encoded by DHCR24. PMID 7946524.
- H+ + lathosterol + NADH + O2 => 2 H2O + NAD+ + provitamin D3 in the cytosol. HMR 1557 (EC 1.14.21.6), encoded by SC5D. PMID 11731337, 7946524.
- H+ + NADPH + provitamin D3 => cholesterol + NADP+ in the cytosol. Cholesterol:NADP+ Delta7-Oxidoreductase (EC 1.3.1.21), encoded by DHCR7. PMID 15670717, 7946524, 9465114.
- H+ + lathosterol + NADPH + O2 => 2 H2O + NADP+ + provitamin D3 in the cytosol. HMR_1558 (EC 1.14.21.6), encoded by SC5D. PMID 11731337, 7946524.

Genes: DHCR24, SC5D, DHCR7

Subsystem: Cholesterol biosynthesis 2